Pseudomonas putida KT2440 (jmcamza/biotech-strains-gems): PHAs Metabolism
Organism: Pseudomonas putida KT2440
24 reactions and 5 genes.
The model file names no subsystems; reactions are grouped by the subsystem or pathway that their identifiers have in BiGG, VMH, KEGG or MetaCyc, so a group may be only a fragment of its pathway.

reaction | equation | compartment | EC | gene rule | PMID
3HAACOAT100: 3 Hydroxyacyl ACPCoA Transacylase | (R)-3-Hydroxydecanoyl-[acyl-carrier protein] + CoA <=> Acyl carrier protein + (R)-Hydroxydecanoyl-CoA | cytosol | - | NP_743567.1 | -
3HAACOAT120: 3 Hydroxyacyl ACPCoA Transacylase | (R)-3-Hydroxydodecanoyl-[acyl-carrier protein] + CoA <=> Acyl carrier protein + (R)-3-Hydroxydodecanoyl-CoA | cytosol | - | NP_743567.1 | -
3HAACOAT140: 3 Hydroxyacyl ACPCoA Transacylase | (R)-3-Hydroxytetradecanoyl-[acyl-carrier protein] + CoA <=> Acyl carrier protein + (R)-3-hydroxytetradecanoyl-coa | cytosol | - | NP_743567.1 | -
3HAACOAT60: 3 Hydroxyacyl ACPCoA Transacylase | (R)-3-Hydroxyhexanoyl-[acyl-carrier protein] + CoA <=> Acyl carrier protein + (R)-Hydroxyhexanoyl-CoA | cytosol | - | NP_743567.1 | -
3HAACOAT80: 3 Hydroxyacyl ACPCoA Transacylase | (R)-3-Hydroxyoctanoyl-[acyl-carrier protein] + CoA <=> Acyl carrier protein + (R)-Hydroxyoctanoyl-CoA | cytosol | - | NP_743567.1 | -
PHAPC80 | (R)-Hydroxyoctanoyl-CoA + Medium-chain length Polyhydroxyalkanoate growing. => CoA + C8:0-Medium-chain length Polyhydroxyalkanoate. | cytosol | - | NP_747105.1 or NP_747107.1 | -
DPHAPC80 | CoA + C8:0-Medium-chain length Polyhydroxyalkanoate. => (R)-Hydroxyoctanoyl-CoA + Medium-chain length Polyhydroxyalkanoate growing. | cytosol | - | NP_747106.1 | -
RHACOAR80: 3R  3 Hydroxyacyl CoANADP oxidoreductase | 3-Oxooctanoyl-CoA + H+ + NADPH <=> NADP+ + (R)-Hydroxyoctanoyl-CoA | cytosol | 1.1.1.36 | NP_744068.1 | -
PHAPC100 | (R)-Hydroxydecanoyl-CoA + Medium-chain length Polyhydroxyalkanoate growing. => CoA + C10:0-Medium-chain length Polyhydroxyalkanoate. | cytosol | - | NP_747105.1 or NP_747107.1 | -
DPHAPC100 | CoA + C10:0-Medium-chain length Polyhydroxyalkanoate. => (R)-Hydroxydecanoyl-CoA + Medium-chain length Polyhydroxyalkanoate growing. | cytosol | - | NP_747106.1 | -
RHACOAR100: 3R  3 Hydroxyacyl CoANADP oxidoreductase | 3-Oxodecanoyl-CoA + H+ + NADPH <=> NADP+ + (R)-Hydroxydecanoyl-CoA | cytosol | 1.1.1.36 | NP_744068.1 | -
PHAPC120 | (R)-3-Hydroxydodecanoyl-CoA + Medium-chain length Polyhydroxyalkanoate growing. => CoA + C12:0-Medium-chain length Polyhydroxyalkanoate. | cytosol | - | NP_747105.1 or NP_747107.1 | -
DPHAPC120 | CoA + C12:0-Medium-chain length Polyhydroxyalkanoate. => (R)-3-Hydroxydodecanoyl-CoA + Medium-chain length Polyhydroxyalkanoate growing. | cytosol | - | NP_747106.1 | -
RHACOAR120: R  Hydroxyacyl CoANADP oxidoreductase | 3-Oxododecanoyl-CoA + H+ + NADPH <=> NADP+ + (R)-3-Hydroxydodecanoyl-CoA | cytosol | - | NP_744068.1 | -
PHAPC121 | (R)-Hydroxydodecanoyl-5-en-CoA + Medium-chain length Polyhydroxyalkanoate growing. => CoA + C12:1-Medium-chain length Polyhydroxyalkanoate. | cytosol | - | NP_747105.1 or NP_747107.1 | -
DPHAPC121 | CoA + C12:1-Medium-chain length Polyhydroxyalkanoate. => (R)-Hydroxydodecanoyl-5-en-CoA + Medium-chain length Polyhydroxyalkanoate growing. | cytosol | - | NP_747106.1 | -
PHAPC140 | (R)-3-hydroxytetradecanoyl-coa + Medium-chain length Polyhydroxyalkanoate growing. => CoA + C14:0-Medium-chain length Polyhydroxyalkanoate. | cytosol | - | NP_747105.1 or NP_747107.1 | -
DPHAPC140 | CoA + C14:0-Medium-chain length Polyhydroxyalkanoate. => (R)-3-hydroxytetradecanoyl-coa + Medium-chain length Polyhydroxyalkanoate growing. | cytosol | - | NP_747106.1 | -
RHACOAR140: 3R  3 Hydroxyacyl CoANADP oxidoreductase | 3-Oxotetradecanoyl-CoA + H+ + NADPH <=> NADP+ + (R)-3-hydroxytetradecanoyl-coa | cytosol | 1.1.1.36 | NP_744068.1 | -
PHAPC141 | (R)-3-hydroxy-cis-myristol-7-eoyl-CoA + Medium-chain length Polyhydroxyalkanoate growing. => CoA + C14:1-Medium-chain length Polyhydroxyalkanoate. | cytosol | - | NP_747105.1 or NP_747107.1 | -
DPHAPC141 | CoA + C14:1-Medium-chain length Polyhydroxyalkanoate. => (R)-3-hydroxy-cis-myristol-7-eoyl-CoA + Medium-chain length Polyhydroxyalkanoate growing. | cytosol | - | NP_747106.1 | -
PHAPC60 | (R)-Hydroxyhexanoyl-CoA + Medium-chain length Polyhydroxyalkanoate growing. => CoA + C6:0-Medium-chain length Polyhydroxyalkanoate | cytosol | - | NP_747105.1 or NP_747107.1 | -
DPHAPC60 | CoA + C6:0-Medium-chain length Polyhydroxyalkanoate => (R)-Hydroxyhexanoyl-CoA + Medium-chain length Polyhydroxyalkanoate growing. | cytosol | - | NP_747106.1 | -
RHACOAR60: 3R  3 Hydroxyacyl CoANADP oxidoreductase | 3-Oxohexanoyl-CoA + H+ + NADPH <=> NADP+ + (R)-Hydroxyhexanoyl-CoA | cytosol | 1.1.1.36 | NP_744068.1 | -